# Cardiolipin Biosynthesis CL(13:0/i-13:0/i-13:0/i-19:0) (SMP0197236)

Organism: Homo sapiens
Category: Metabolite Pathway / Metabolic

## Description
Cardiolipin (CL) is an important component of the inner mitochondrial membrane where it constitutes about 20% of the total lipid composition. It is essential for the optimal function of numerous enzymes that are involved in mitochondrial energy metabolism (Wikipedia). Cardiolipin biosynthesis occurs mainly in the mitochondria, but there also exists an alternative synthesis route for CDP-diacylglycerol that takes place in the endoplasmic reticulum. This second route may supplement this pathway. All membrane-localized enzymes are coloured dark green in the image. First, dihydroxyacetone phosphate (or glycerone phosphate) from glycolysis is used by the cytosolic enzyme glycerol-3-phosphate dehydrogenase [NAD(+)] to synthesize sn-glycerol 3-phosphate. Second, the mitochondrial outer membrane enzyme glycerol-3-phosphate acyltransferase esterifies an acyl-group to the sn-1 position of sn-glycerol 3-phosphate to form 1-acyl-sn-glycerol 3-phosphate (lysophosphatidic acid or LPA). Third, the enzyme 1-acyl-sn-glycerol-3-phosphate acyltransferase converts LPA into phosphatidic acid (PA or 1,2-diacyl-sn-glycerol 3-phosphate) by esterifying an acyl-group to the sn-2 position of the glycerol backbone. PA is then transferred to the inner mitochondrial membrane to continue cardiolipin synthesis. Fourth, magnesium-dependent phosphatidate cytidylyltransferase catalyzes the conversion of PA into CDP-diacylglycerol. Fifth, CDP-diacylglycerol--glycerol-3-phosphate 3-phosphatidyltransferase synthesizes phosphatidylglycerophosphate (PGP). Sixth, phosphatidylglycerophosphatase and protein-tyrosine phosphatase dephosphorylates PGP to form phosphatidylglycerol (PG). Last, cardiolipin synthase catalyzes the synthesis of cardiolipin by transferring a phosphatidyl group from a second CDP-diacylglycerol to PG. It requires a divalent metal cation cofactor.

## Proteins
Glycerol-3-phosphate dehydrogenase [NAD(+)], cytoplasmic (GPD1, P21695); 1-Acyl-sn-glycerol-3-phosphate acyltransferase epsilon (AGPAT5, Q9NUQ2); Phosphatidate cytidylyltransferase 2 (CDS2, O95674); CDP-diacylglycerol--glycerol-3-phosphate 3-phosphatidyltransferase, mitochondrial (PGS1, Q32NB8); Phosphatidylglycerophosphatase and protein-tyrosine phosphatase 1 (PTPMT1, Q8WUK0); Cardiolipin synthase (CRLS1, Q9UJA2); Glycerol-3-phosphate acyltransferase

## Genes in the diagram
GPAM

## Metabolites
CDP-DG(i-13:0/i-19:0); Coenzyme A; Cytidine monophosphate; Cytidine triphosphate; Dihydroxyacetone phosphate; Glycerol 3-phosphate; Hydrogen Ion; Isotridecanoyl-CoA; NAD; NADH; PG(16:0/16:0); Phosphate; Pyrophosphate; Tridecanoyl-CoA; Water

## Reactions among these elements
1. Dihydroxyacetone phosphate + NADH => Glycerol 3-phosphate + NAD; enzyme: Glycerol-3-phosphate dehydrogenase [NAD(+)], cytoplasmic (GPD1)

## References
PMID 16678169, PMID 21173190, PMID 22409430, PMID 18238778, PMID 16460752, PMID 24549054, PMID 7772607, PMID 14702039, PMID 17974005